KBase model GCF_001028625.1: One carbon pool by folate
Organism: Pelagerythrobacter marensis
7 reactions and 6 genes.
The model file names no subsystems; reactions are grouped by the subsystem or pathway that their identifiers have in BiGG, VMH, KEGG or MetaCyc, so a group may be only a fragment of its pathway.

1. 5-methyltetrahydrofolate:NADP+ oxidoreductase (rxn00910_c0), EC 1.5.1.20
   NADP + 5-Methyltetrahydrofolate <=> NADPH + H+ + 5-10-Methylenetetrahydrofolate  (cytosol)
   Genes: AM2010_RS12830

2. 5,10-methylenetetrahydrofolate:NADP+ oxidoreductase (rxn00907_c0), EC 1.5.1.5
   NADP + 5-10-Methylenetetrahydrofolate <=> NADPH + 5-10-Methenyltetrahydrofolate  (cytosol)
   Genes: AM2010_RS12290

3. 5,10-Methenyltetrahydrofolate 5-hydrolase(decyclizing) (rxn01211_c0), EC 3.5.4.9
   H2O + 5-10-Methenyltetrahydrofolate <=> H+ + 10-Formyltetrahydrofolate  (cytosol)
   Genes: AM2010_RS12290

4. 5-methyltetrahydrofolate:NAD+ oxidoreductase (rxn04954_c0), EC 1.5.1.20
   NAD + 5-Methyltetrahydrofolate <=> NADH + H+ + 5-10-Methylenetetrahydrofolate  (cytosol)
   Genes: AM2010_RS12830

5. 5-Formyltetrahydrofolate cyclo-ligase (ADP-forming) (rxn01653_c0), EC 6.3.3.2
   ATP + 5-Formyltetrahydrofolate => ADP + Phosphate + 5-10-Methenyltetrahydrofolate  (cytosol)
   Genes: AM2010_RS05330

6. 5,6,7,8-Tetrahydrofolate:NADP+ oxidoreductase (rxn00686_c0), EC 1.5.1.3
   NADP + Tetrahydrofolate <=> NADPH + H+ + Dihydrofolate  (cytosol)
   Genes: AM2010_RS02800 or (AM2010_RS10825 and AM2010_RS05565)

7. Dihydrofolate:NADP+ oxidoreductase (rxn01602_c0), EC 1.5.1.3
   NADP + Dihydrofolate <=> NADPH + H+ + Folate  (cytosol)
   Genes: AM2010_RS02800 or (AM2010_RS10825 and AM2010_RS05565)

Genes: AM2010_RS12830, AM2010_RS12290, AM2010_RS05330, AM2010_RS02800, AM2010_RS10825, AM2010_RS05565